Glycolysis/gluconeogenesis in Gemella morbillorum M424
Subsystem of AGORA 1.03 Gemella morbillorum M424, a genome-scale metabolic model of Gemella morbillorum M424. It holds 24 reactions and 27 genes.

- ethanol + Nicotinamide adenine dinucleotide <-> acetaldehyde + proton + Nicotinamide adenine dinucleotide - reduced in the cytosol. alcohol dehydrogenase (ethanol) (EC 1.1.1.1, 1.1.1.71), encoded by (g.2334.peg.389 or g.2334.peg.1071) or (g.2334.peg.389 or g.2334.peg.1071).
- D-Glycerate 2-phosphate <-> Water + Phosphoenolpyruvate in the cytosol. Enolase (EC 4.2.1.11), encoded by 562982.3.peg.1042.
- ADP + proton + Phosphoenolpyruvate -> ATP + pyruvate in the cytosol. Pyruvate Kinase (EC 2.7.1.40), encoded by g.2334.peg.1129 or g.2334.peg.207.
- (S)-lactate + Nicotinamide adenine dinucleotide <-> proton + Nicotinamide adenine dinucleotide - reduced + pyruvate in the cytosol. L-Lactate Dehydrogenase (EC 1.1.1.27), encoded by g.2334.peg.609 or g.2334.peg.609.
- proton + lipoamide + pyruvate -> S-Acetyldihydrolipoamide + carbon dioxide in the cytosol. pyruvate dehydrogenase (lipoamide) (EC 1.2.4.1), no gene assigned.
- S-Acetyldihydrolipoamide + Coenzyme A <-> Acetyl-CoA + dihydrolipoamide in the cytosol. pyruvate dehydrogenase (dihydrolipoamide) reversible (EC 2.3.1.12, 2.3.1.168), encoded by g.2334.peg.1362.
- dihydrolipoamide + Nicotinamide adenine dinucleotide -> proton + lipoamide + Nicotinamide adenine dinucleotide - reduced in the cytosol. pyruvate dehydrogenase (dihydrolipoamide dehydrogenase), encoded by g.2334.peg.1548 or g.2334.peg.801.
- ATP + hydrogenphosphate + pyruvate -> AMP + proton + Phosphoenolpyruvate + Diphosphate in the cytosol. Pyruvate,phosphate dikinase. (EC 2.7.9.1), encoded by g.2334.peg.1132.
- ATP + D-Fructose 1-phosphate -> ADP + D-Fructose 1,6-bisphosphate + proton in the cytosol. fructose-1-phosphate kinase (EC 2.7.1.56), encoded by 562982.3.peg.1318.
- D-Fructose 1,6-bisphosphate <-> Dihydroxyacetone phosphate + Glyceraldehyde 3-phosphate in the cytosol. Fructose-Bisphosphate Aldolase (EC 4.1.2.13), encoded by 562982.3.peg.155.
- Dihydroxyacetone phosphate <-> Glyceraldehyde 3-phosphate in the cytosol. Triose-Phosphate Isomerase (EC 5.3.1.1), encoded by 562982.3.peg.1043.
- Glyceraldehyde 3-phosphate + Nicotinamide adenine dinucleotide + hydrogenphosphate <-> 3-Phospho-D-glyceroyl phosphate + proton + Nicotinamide adenine dinucleotide - reduced in the cytosol. Glyceraldehyde-3-Phosphate Dehydrogenase (EC 1.2.1.12, 1.2.1.59), encoded by 562982.3.peg.1045 or 562982.3.peg.867.
- 3-Phospho-D-glycerate + ATP <-> 3-Phospho-D-glyceroyl phosphate + ADP in the cytosol. Phosphoglycerate Kinase (EC 2.7.2.3), encoded by 562982.3.peg.1044.
- D-Fructose 1,6-bisphosphate + Water -> D-Fructose 6-phosphate + hydrogenphosphate in the cytosol. Fructose-Bisphosphatase (EC 3.1.3.11), encoded by 562982.3.peg.471.
- beta-D-glucose 6-phosphate <-> D-Fructose 6-phosphate in the cytosol. beta-D-Glucose 6-phosphate ketol-isomerase (EC 5.3.1.9), encoded by g.2334.peg.1351.
- ATP + D-Fructose 6-phosphate -> ADP + D-Fructose 1,6-bisphosphate + proton in the cytosol. Phosphofructokinase (EC 2.7.1.11), encoded by 562982.3.peg.1182.
- D-Glucose 6-phosphate <-> D-Fructose 6-phosphate in the cytosol. Glucose-6-Phosphate Isomerase (EC 5.3.1.9), encoded by 562982.3.peg.638.
- ATP + D-Glucose 1-phosphate + proton -> ADP alpha-D-glucoside(2-) + Diphosphate in the cytosol. glucose-1-phosphate adenylyltransferase (EC 2.7.7.27), encoded by g.2334.peg.1062 and g.2334.peg.1131.
- ATP + D-glucose -> ADP + D-Glucose 6-phosphate + proton in the cytosol. Hexokinase (D-Glucose:ATP) (EC 2.7.1.1, 2.7.1.2), no gene assigned.
- D-Glucose 6-phosphate <-> beta-D-glucose 6-phosphate in the cytosol. alpha-D-Glucose 6-phosphate ketol-isomerase (EC 5.1.3.15, 5.3.1.9), encoded by g.2334.peg.1351.
- D-Glucose 1-phosphate <-> D-Glucose 6-phosphate in the cytosol. Phosphoglucomutase (EC 5.4.2.2, 5.4.2.5, 5.4.2.8), no gene assigned.
- GTP + Oxaloacetate -> carbon dioxide + GDP + Phosphoenolpyruvate in the cytosol. Phosphoenolpyruvate Carboxykinase (GTP), encoded by g.2334.peg.241.
- ATP + D-Tagatose 6-phosphate -> ADP + proton + D-Tagatose 1,6-biphosphate in the cytosol. Phosphofructokinase (EC 2.7.1.11, 2.7.1.144, 2.7.1.56), encoded by (g.2334.peg.682 and unknown gene) or g.2334.peg.203.
- D-Glycerate 2-phosphate <-> 3-Phospho-D-glycerate in the cytosol. Phosphoglycerate Mutase (EC 5.4.2.1, 5.4.2.11, 5.4.2.12), encoded by 562982.3.peg.245 or 562982.3.peg.942.

Genes: g.2334.peg.389, g.2334.peg.1071, 562982.3.peg.1042, 562982.3.peg.155, 562982.3.peg.471, 562982.3.peg.1318, g.2334.peg.1351, 562982.3.peg.1045, 562982.3.peg.867, g.2334.peg.1062, g.2334.peg.1131, g.2334.peg.609, g.2334.peg.1362, g.2334.peg.1548, g.2334.peg.801, g.2334.peg.241, 562982.3.peg.1182, g.2334.peg.682, g.2334.peg.203, 562982.3.peg.638, 562982.3.peg.1044, 562982.3.peg.245, 562982.3.peg.942, g.2334.peg.1132, g.2334.peg.1129, g.2334.peg.207, 562982.3.peg.1043